One subsystem of akk_GCF_018847155.1 (Zhangjyfree/fast-mic-manuscript), a genome-scale metabolic model of an organism or community that the file does not name: 33 reactions.

1. Butanoate:CoA ligase (AMP-forming), EC 6.2.1.2, 6.2.1.3
   ATP + CoA + Butyrate -> PPi + H+ + AMP + Butyryl-CoA  (cytosol)
   KEGG R01176; MetaNetX MNXR106852

2. Palmitate:CoA ligase (AMP-forming), EC 6.2.1.2, 6.2.1.3
   ATP + CoA + Palmitate -> PPi + H+ + AMP + Palmitoyl-CoA  (cytosol)
   KEGG R01280; MetaNetX MNXR99153

3. FACOAL140(ISO), EC 6.2.1.2, 6.2.1.3
   ATP + CoA + fa1 -> PPi + AMP + fa1coa  (cytosol)

4. FACOAL150(anteiso), EC 6.2.1.2, 6.2.1.3
   ATP + CoA + fa4 -> PPi + AMP + fa4coa  (cytosol)

5. FACOAL150(ISO), EC 6.2.1.2, 6.2.1.3
   ATP + CoA + fa3 -> PPi + AMP + fa3coa  (cytosol)

6. FACOAL160(ISO), EC 6.2.1.2, 6.2.1.3
   ATP + CoA + fa6 -> PPi + AMP + fa6coa  (cytosol)

7. FACOAL170(anteiso), EC 6.2.1.2, 6.2.1.3
   ATP + CoA + fa12 -> PPi + AMP + fa12coa  (cytosol)

8. FACOAL170(ISO), EC 6.2.1.2, 6.2.1.3
   ATP + CoA + fa11 -> PPi + AMP + fa11coa  (cytosol)

9. acyl-coenzyme A ligase, EC 6.2.1.2, 6.2.1.3
   ATP + CoA + Myristic acid -> PPi + H+ + AMP + Myristoyl-CoA  (cytosol)

10. fatty-acid-CoA ligase (decanoate transport via vectoral Co-A coupling), EC 6.2.1.2, 6.2.1.3
   ATP [cytosol] + CoA [cytosol] + H+ [extracellular space] + Decanoate [extracellular space] -> PPi [cytosol] + 2 H+ [cytosol] + AMP [cytosol] + Decanoyl-CoA [cytosol]

11. fatty-acid-CoA ligase (dodecanoate transport via vectoral Co-A coupling), EC 6.2.1.2, 6.2.1.3
   ATP [cytosol] + CoA [cytosol] + H+ [extracellular space] + ddca [extracellular space] -> PPi [cytosol] + 2 H+ [cytosol] + AMP [cytosol] + Lauroyl-CoA [cytosol]

12. fatty-acid-CoA ligase (tetradecanoate transport via vectoral Co-A coupling), EC 6.2.1.2, 6.2.1.3
   ATP [cytosol] + CoA [cytosol] + H+ [extracellular space] + Myristic acid [extracellular space] -> PPi [cytosol] + 2 H+ [cytosol] + AMP [cytosol] + Myristoyl-CoA [cytosol]

13. fatty-acid-CoA ligase (tetradecenoate transport via vectoral Co-A coupling), EC 6.2.1.2, 6.2.1.3
   ATP [cytosol] + CoA [cytosol] + H+ [extracellular space] + tetradecenoate [extracellular space] -> PPi [cytosol] + H+ [cytosol] + AMP [cytosol] + Tetradecenoyl-CoA [cytosol]

14. fatty-acid-CoA ligase (hexadecanoate transport via vectoral Co-A coupling), EC 6.2.1.2, 6.2.1.3
   ATP [cytosol] + CoA [cytosol] + H+ [extracellular space] + Palmitate [extracellular space] -> PPi [cytosol] + 2 H+ [cytosol] + AMP [cytosol] + Palmitoyl-CoA [cytosol]

15. fatty-acid-CoA ligase (hexadecenoate transport via vectoral Co-A coupling), EC 6.2.1.2, 6.2.1.3
   ATP [cytosol] + CoA [cytosol] + H+ [extracellular space] + hexadecenoate [extracellular space] -> PPi [cytosol] + H+ [cytosol] + AMP [cytosol] + Hexadecenoyl-CoA [cytosol]

16. fatty-acid-CoA ligase (octadecanoate transport via vectoral Co-A coupling), EC 6.2.1.2, 6.2.1.3
   ATP [cytosol] + CoA [cytosol] + H+ [extracellular space] + ocdca [extracellular space] -> PPi [cytosol] + 2 H+ [cytosol] + AMP [cytosol] + strcoa [cytosol]

17. fatty-acid-CoA ligase (octadecenoate transport via vectoral Co-A coupling), EC 6.2.1.2, 6.2.1.3
   ATP [cytosol] + CoA [cytosol] + H+ [extracellular space] + octadecenoate [extracellular space] -> PPi [cytosol] + H+ [cytosol] + AMP [cytosol] + Octadecenoyl-CoA [cytosol]

18. fatty-acid-CoA ligase (hexanoate transport via vectoral Co-A coupling), EC 6.2.1.2, 6.2.1.3
   ATP [cytosol] + CoA [cytosol] + H+ [extracellular space] + Hexanoate [extracellular space] -> PPi [cytosol] + 2 H+ [cytosol] + AMP [cytosol] + Hexanoyl-CoA [cytosol]

19. fatty-acid-CoA ligase (octanoate transport via vectoral Co-A coupling), EC 6.2.1.2, 6.2.1.3
   ATP [cytosol] + CoA [cytosol] + H+ [extracellular space] + octanoate [extracellular space] -> PPi [cytosol] + 2 H+ [cytosol] + AMP [cytosol] + Octanoyl-CoA [cytosol]

20. octanoyl-CoA ligase, EC 6.2.1.2, 6.2.1.3
   ATP + CoA + octanoate -> PPi + H+ + AMP + Octanoyl-CoA  (cytosol)
   MetaNetX MNXR99205

21. fatty-acid--CoA ligase (octadecynoate), EC 6.2.1.2, 6.2.1.3
   ATP + CoA + octadecynoate -> PPi + AMP + Octadecynoyl-CoA  (cytosol)

22. acyl-coenzyme A ligase, EC 6.2.1.2, 6.2.1.3
   ATP + CoA + ocdca -> PPi + H+ + AMP + strcoa  (cytosol)
   MetaNetX MNXR99164

23. acyl-coenzyme A ligase, EC 6.2.1.2, 6.2.1.3
   ATP + CoA + ddca -> PPi + H+ + AMP + Lauroyl-CoA  (cytosol)
   MetaNetX MNXR120051

24. fatty-acid--CoA ligase (decanoate), peroxisomal, EC 6.2.1.2, 6.2.1.3
   ATP + CoA + Decanoate -> PPi + H+ + AMP + Decanoyl-CoA  (cytosol)
   MetaNetX MNXR118203

25. fatty-acid--CoA ligase (Iso-C16:1), EC 6.2.1.2, 6.2.1.3
   ATP + CoA + Fatty acid (Iso-C16:1) <-> PPi + H+ + AMP + Iso-C16:1 CoA  (cytosol)

26. fatty-acid--CoA ligase (anteiso-C17:1), EC 6.2.1.2, 6.2.1.3
   ATP + CoA + Fatty acid (Anteiso-C17:1) <-> PPi + H+ + AMP + Anteiso-C17:1 CoA  (cytosol)

27. fatty-acid--CoA ligase (Iso-C17:1), EC 6.2.1.2, 6.2.1.3
   ATP + CoA + Fatty acid (Iso-C17:1) <-> PPi + H+ + AMP + Iso-C17:1 CoA  (cytosol)

28. fatty-acid--CoA ligase (Iso-C14:0), EC 6.2.1.2, 6.2.1.3
   ATP + CoA + fa1 -> PPi + AMP + Iso-C14:0 CoA  (cytosol)

29. fatty-acid--CoA ligase (anteiso-C15:0), EC 6.2.1.2, 6.2.1.3
   ATP + CoA + fa4 -> PPi + AMP + Anteiso-C15:0 CoA  (cytosol)

30. fatty-acid--CoA ligase (Iso-C15:0), EC 6.2.1.2, 6.2.1.3
   ATP + CoA + fa3 -> PPi + AMP + Iso-C15:0 CoA  (cytosol)

31. fatty-acid--CoA ligase (Iso-C16:0), EC 6.2.1.2, 6.2.1.3
   ATP + CoA + fa6 -> PPi + AMP + Iso-C16:0 CoA  (cytosol)

32. fatty-acid--CoA ligase (Iso-C17:0), EC 6.2.1.2, 6.2.1.3
   ATP + CoA + fa11 -> PPi + AMP + Iso-C17:0 CoA  (cytosol)

33. acyl coa transferase (c18:1(c9)), EC 6.2.1.2, 6.2.1.3
   ATP + CoA + Oleate -> PPi + H+ + AMP + cis-octadec-9-enoyl-coa  (cytosol)
   MetaNetX MNXR122919

Subsystem: oleate beta-oxidation